Model Exported from COBRA Toolbox (Chao-NNU/Pan-genome-sacle-metabolic-model-of-Aspergillus): Reactions with no subsystem (part 2 of 7)
Organism: Aspergillus fumigatus
1238 reactions and 528 genes.

183. chorismate:L-glutamine aminotransferase (2.6.1.85) (UF01241_C)
   chorismate(2-) + L-glutamine zwitterion => 4-amino-4-deoxychorismate(1-) + L-glutamate  (cytosol)
   Genes: KAH2064935.1

184. chorismate:L-glutamine aminotransferase (second step) (2.6.1.85) (UF01242_C)
   4-amino-4-deoxychorismate(1-) + H2O => chorismate(2-) + ammonium  (cytosol)
   Genes: KAH2064935.1

185. Chorismate pyruvate-lyase (amino-accepting) (4.1.3.27) (UF01950_C)
   chorismate(2-) + L-glutamine zwitterion => anthranilate + L-glutamate + H+ + pyruvate  (cytosol)
   Genes: KAH2067169.1

186. N-(5-Phospho-D-ribosyl)anthranilate:pyrophosphate phosphoribosyl-transferase (2.4.2.18) (UF01127_C)
   anthranilate + 5-O-phosphonato-alpha-D-ribofuranosyl diphosphate(5-) => diphosphate(3-) + N-(5-phosphonato-beta-D-ribosyl)anthranilate  (cytosol)
   Genes: KAH2073311.1

187. N-(5-Phospho-D-ribosyl)anthranilate ketol-isomerase (5.3.1.24) (UF02167_C)
   N-(5-phosphonato-beta-D-ribosyl)anthranilate => 1-(2-carboxylatophenylamino)-1-deoxy-D-ribulose 5-phosphate(3-)  (cytosol)
   Genes: KAH2067169.1

188. 1-(2-Carboxyphenylamino)-1-deoxy-D-ribulose-5-phosphate carboxy-lyase(cyclizing) (4.1.1.48) (UF01905_C)
   1-(2-carboxylatophenylamino)-1-deoxy-D-ribulose 5-phosphate(3-) + H+ => (1S,2R)-1-C-(indol-3-yl)glycerol 3-phosphate(2-) + CO2 + H2O  (cytosol)
   Genes: KAH2067169.1

189. L-serine hydro-lyase [adding 1-C-(indol-3-yl)glycerol 3-phosphate  L-tryptophan and glyceraldehyde-3-phosphate-forming] (4.2.1.20) (UF02090_C)
   (1S,2R)-1-C-(indol-3-yl)glycerol 3-phosphate(2-) + L-serine zwitterion => D-glyceraldehyde 3-phosphate(2-) + H2O + L-tryptophan zwitterion  (cytosol)
   Genes: KAH2064351.1

190. D-glyceraldehyde-3-phosphate:NAD+ oxidoreductase (phosphorylating) (1.2.1.12|1.2.1.59) (UF00470_C)
   D-glyceraldehyde 3-phosphate(2-) + NAD(1-) + phosphate => 3-phosphonato-D-glyceroyl phosphate(4-) + H+ + NADH(2-)  (cytosol)
   Genes: KAH2065524.1 or KAH2060675.1

191. D-Glycerate:NAD+ 2-oxidoreductase (1.1.1.29) (UF00116_C)
   D-glycerate + NAD(1-) <=> H+ + 3-hydroxypyruvate + NADH(2-)  (cytosol)
   Genes: KAH2071575.1 or KAH2070261.1

192. L-Homoserine:NAD+ oxidoreductase (1.1.1.3) (UF00119_C)
   L-aspartic acid 4-semialdehyde betaine + H+ + NADH(2-) => L-homoserine zwitterion + NAD(1-)  (cytosol)
   Genes: KAH2068217.1

193. ATP:L-homoserine O-phosphotransferase (2.7.1.39) (UF01336_C)
   ATP(4-) + L-homoserine zwitterion => ADP(3-) + H+ + O-phosphonato-L-homoserine(2-)  (cytosol)
   Genes: KAH2073796.1

194. O-phospho-L-homoserine phosphate-lyase (adding water L-threonine-forming) (4.2.3.1) (UF02122_C)
   H2O + O-phosphonato-L-homoserine(2-) => phosphate + L-threonine zwitterion  (cytosol)
   Genes: KAH2064534.1

195. L-Threonine:tRNA(Thr) ligase (AMP-forming) (6.1.1.3) (UF02259_C)
   ATP(4-) + L-threonine zwitterion + TRNA(Thr) => AMP(2-) + diphosphate(3-) + Thr-tRNA(Thr)  (cytosol)
   Genes: KAH2061927.1

196. L-threonine ammonia-lyase (4.3.1.17|4.3.1.19) (UF02131_c)
   L-threonine zwitterion => 2-oxobutanoate + ammonium  (cytosol)
   Genes: KAH2072772.1

197. propanoyl-CoA:formate C-propanoyltransferase (2.3.1.54) (UF01038_C)
   2-oxobutanoate + coenzyme A(4-) <=> formate + propionyl-CoA(4-)  (cytosol)

198. Formate:tetrahydrofolate ligase (ADP-forming) (6.3.4.3) (UF02378_C)
   ATP(4-) + formate + (6S)-5,6,7,8-tetrahydrofolate => 10-formyltetrahydrofolate(2-) + ADP(3-) + phosphate  (cytosol)
   Genes: KAH2064564.1

199. 10-formyltetrahydrofolate:5'-phosphoribosylglycinamide formyltransferase (2.1.2.2) (UF00855_C)
   10-formyltetrahydrofolate(2-) + N(1)-(5-phospho-D-ribosyl)glycinamide(1-) => N(2)-formyl-N(1)-(5-phospho-D-ribosyl)glycinamide(2-) + H+ + (6S)-5,6,7,8-tetrahydrofolate  (cytosol)
   Genes: KAH2065150.1

200. (2.1.2.2) (UF00854_C)
   N(1)-(5-phospho-D-ribosyl)glycinamide(1-) + H2O + (6R)-5,10-methenyltetrahydrofolate <=> N(2)-formyl-N(1)-(5-phospho-D-ribosyl)glycinamide(2-) + 2 H+ + (6S)-5,6,7,8-tetrahydrofolate  (cytosol)
   Genes: KAH2065150.1

201. 5'-Phosphoribosylformylglycinamide:L-glutamine amido-ligase (ADP-forming) (6.3.5.3) (UF02384_C)
   ATP(4-) + N(2)-formyl-N(1)-(5-phospho-D-ribosyl)glycinamide(2-) + L-glutamine zwitterion + H2O => ADP(3-) + 2-formamido-N(1)-(5-phospho-D-ribosyl)acetamidine + L-glutamate + phosphate  (cytosol)
   Genes: KAH2072401.1

202. phosphoribosylformylglycinamidine cyclo-ligase (6.3.3.1) (UF02370_C)
   ATP(4-) + 2-formamido-N(1)-(5-phospho-D-ribosyl)acetamidine => ADP(3-) + 5-amino-1-(5-phosphonato-D-ribosyl)imidazol-3-ium + 2 H+ + phosphate  (cytosol)
   Genes: KAH2069137.1

203. phosphoribosylaminoimidazole carboxylase (4.1.1.21) (UF01885_C)
   5-amino-1-(5-phosphonato-D-ribosyl)imidazol-3-ium + CO2 <=> 5-amino-1-(5-phosphonato-D-ribosyl)imidazolium-4-carboxylate(2-) + H+  (cytosol)
   Genes: KAH2063575.1

204. 1-(5-Phosphoribosyl)-5-amino-4-carboxyimidazole:L-aspartate ligase (ADP-forming) (6.3.2.6) (UF02369_C)
   5-amino-1-(5-phosphonato-D-ribosyl)imidazolium-4-carboxylate(2-) + L-aspartate + ATP(4-) => (S)-2-[5-Amino-1-(5-phospho-D-ribosyl)imidazole-4-carboxamido]succinate + ADP(3-) + 2 H+ + phosphate  (cytosol)
   Genes: KAH2067885.1

205. 1-(5'-Phosphoribosyl)-5-amino-4-(N-succinocarboxamide)-imidazole AMP-lyase (4.3.2.2) (UF02138_C)
   (S)-2-[5-Amino-1-(5-phospho-D-ribosyl)imidazole-4-carboxamido]succinate <=> 5-amino-1-(5-phospho-D-ribosyl)imidazole-4-carboxamide(2-) + fumarate(2-)  (cytosol)
   Genes: KAH2071062.1

206. 10-Formyltetrahydrofolate:5'-phosphoribosyl-5-amino-4-imidazolecarboxamide formyltransferase (2.1.2.3) (UF00856_C)
   10-formyltetrahydrofolate(2-) + 5-amino-1-(5-phospho-D-ribosyl)imidazole-4-carboxamide(2-) <=> 5-formamido-1-(5-phospho-D-ribosyl)imidazole-4-carboxamide(2-) + (6S)-5,6,7,8-tetrahydrofolate  (cytosol)
   Genes: KAH2072759.1

207. 5.10-Methylenetetrahydrofolate:glycine hydroxymethyltransferase (2.1.2.1) (UF00849_C)
   L-serine zwitterion + (6S)-5,6,7,8-tetrahydrofolate <=> glycine zwitterion + H2O + (6R)-5,10-methylenetetrahydrofolate(2-)  (cytosol)
   Genes: KAH2063867.1

208. NAD+:glycine ADP-D-ribosyltransferase (dehydroalanine-producing) (2.4.2.60) (UF01133_C)
   L-cysteine zwitterion + glycine zwitterion + NAD(1-) => ADP-5-ethyl-4-methylthiazole-2-carboxylate(3-) + dehydroalanine + 3 H2O + 2 H+ + nicotinamide  (cytosol)

209. nudix hydrolase (UF02903_C)
   ADP-5-ethyl-4-methylthiazole-2-carboxylate(3-) + H2O => 2-(2-carboxy-4-methylthiazol-5-yl)ethyl phosphate + AMP(2-) + 2 H+  (cytosol)

210. 2-methyl-4-amino-5-hydroxymethylpyrimidine-diphosphate:2-(2-carboxy-4-methylthiazol-5-yl)ethyl phosphate 2-methyl-4-aminopyrimidine-5-methenyltransferase (2.5.1.3) (UF01158_C)
   2-(2-carboxy-4-methylthiazol-5-yl)ethyl phosphate + 4-amino-2-methyl-5-diphosphonatooxymethylpyrimidine(3-) + 2 H+ => CO2 + diphosphate(3-) + thiamine(+) monophosphate(2-)  (cytosol)
   Genes: KAH2069630.1

211. thiamin monophosphate phosphohydrolase (3.1.3.1|3.1.3.2|3.1.3.100) (UF01614_C)
   H2O + thiamine(+) monophosphate(2-) => phosphate + thiamine(1+)  (cytosol)
   Genes: KAH2061658.1 or KAH2062501.1

212. ATP:thiamine diphosphotransferase (2.7.6.2) (UF01463_C)
   ATP(4-) + thiamine(1+) => AMP(2-) + H+ + thiamine(+) diphosphate(3-)  (cytosol)
   Genes: KAH2070399.1 or KAH2063134.1

213. ATP:thiamine-diphosphate phosphotransferase (2.7.4.15|2.7.6.2) (UF01414_C)
   ATP(4-) + thiamine(+) diphosphate(3-) => ADP(3-) + thiamine(+) triphosphate(4-)  (cytosol)
   Genes: KAH2070399.1 or KAH2063134.1

214. BIOMASS - artificial (BIOMASS)
   0.253 (1->3)-beta-D-glucan 1 g [cytosol] + 0.048 ash 1 g [cytosol] + 60 ATP(4-) [cytosol] + 0.0001 biotinate [cytosol] + 0.01 chitin 1 g [cytosol] + 0.0001 coenzyme A(4-) [cytosol] + 0.005 DNA 1 g [cytosol] + 0.0001 ferricytochrome c [cytosol] + 0.0001 ferrocytochrome c [cytosol] + 0.1 glycogen 1 g [cytosol] + 60 H2O [cytosol] + 0.07 mannan 1 g [cytosol] + 0.04 phospholipid 1 g [cytosol] + 0.4 protein [cytosol] + 0.0001 ubiquinone-6 [mitochondrion] + 0.0001 retinoate [cytosol] + 0.0001 riboflavin(1-) [cytosol] + 0.058 RNA 1 g [cytosol] + 0.001 sterol [endoplasmic reticulum] + 0.0001 (6S)-5,6,7,8-tetrahydrofolate [cytosol] + 0.0001 thiamine(+) triphosphate(4-) [cytosol] + 0.015 Trehalose 1 g [cytosol] => 60 ADP(3-) [cytosol] + biomass 1 gDCW [cytosol] + 60 H+ [cytosol] + 60 phosphate [cytosol]

215. Thiamin hydrolase (3.5.99.2) (UF01814_C)
   H2O + thiamine(1+) => 4-amino-5-hydroxymethyl-2-methylpyrimidine + 5-(2-hydroxyethyl)-4-methylthiazole + H+  (cytosol)
   Genes: KAH2065141.1

216. ATP:4-amino-5-hydroxymethyl-2-methylpyrimidine 5-phosphotransferase (2.7.1.49) (UF01366_C)
   4-amino-5-hydroxymethyl-2-methylpyrimidine + ATP(4-) => 4-amino-2-methyl-5-phosphonatooxymethylpyrimidine(2-) + ADP(3-) + H+  (cytosol)
   Genes: KAH2065141.1

217. ATP:4-amino-2-methyl-5-phosphomethylpyrimidine phosphotransferase (2.7.4.7) (UF01458_C)
   4-amino-2-methyl-5-phosphonatooxymethylpyrimidine(2-) + ATP(4-) => 4-amino-2-methyl-5-diphosphonatooxymethylpyrimidine(3-) + ADP(3-)  (cytosol)
   Genes: KAH2065141.1

218. 2-methyl-4-amino-5-hydroxymethylpyrimidine-diphosphate:4-methyl-5-(2-phosphoethyl)-thiazole 2-methyl-4-aminopyridine-5-methenyltransferase (2.5.1.3) (UF01159_C)
   4-amino-2-methyl-5-diphosphonatooxymethylpyrimidine(3-) + 4-methyl-5-(2-phosphonatooxyethyl)thiazole(2-) + H+ => diphosphate(3-) + thiamine(+) monophosphate(2-)  (cytosol)
   Genes: KAH2069630.1

219. ATP:4-methyl-5-(2-hydroxyethyl)-thiazole 2-phosphotransferase (2.7.1.50) (UF01368_C)
   5-(2-hydroxyethyl)-4-methylthiazole + ATP(4-) => 4-methyl-5-(2-phosphonatooxyethyl)thiazole(2-) + ADP(3-) + H+  (cytosol)
   Genes: KAH2069630.1

220. L-serine hydro-lyase (4.3.1.17) (UF02129_C)
   L-serine zwitterion <=> dehydroalanine + H2O  (cytosol)
   Genes: KAH2072772.1

221. N-Ribosylnicotinamide:orthophosphate ribosyltransferase (2.4.2.1) (UF01116_C)
   phosphate + N-ribosylnicotinamide <=> H+ + nicotinamide + alpha-D-ribose 1-phosphate(2-)  (cytosol)
   Genes: KAH2064983.1

222. Nicotinamide amidohydrolase (3.5.1.19) (UF01757_C)
   H2O + nicotinamide => nicotinate + ammonium  (cytosol)
   Genes: KAH2072146.1

223. Nicotinate D-ribonucleoside:orthophosphate ribosyltransferase (2.4.2.1) (UF01118_C)
   H+ + nicotinate + alpha-D-ribose 1-phosphate(2-) <=> D-ribosylnicotinate + phosphate  (cytosol)
   Genes: KAH2064983.1

224. ATP:D-ribosylnicotinate 5-phosphotransferase (2.7.1.173) (UF01313_C)
   ATP(4-) + D-ribosylnicotinate => ADP(3-) + H+ + nicotinate D-ribonucleotide(2-)  (cytosol)
   Genes: KAH2073407.1

225. ATP:nicotinamide-nucleotide adenylyltransferase (2.7.7.1|2.7.7.18) (UF01466_C)
   ATP(4-) + H+ + nicotinate D-ribonucleotide(2-) => deamido-NAD(2-) + diphosphate(3-)  (cytosol)
   Genes: KAH2062518.1 or KAH2072444.1

226. Deamido-NAD+:L-glutamine amido-ligase (AMP-forming) (6.3.5.1) (UF02381_C)
   ATP(4-) + deamido-NAD(2-) + L-glutamine zwitterion + H2O => AMP(2-) + L-glutamate + H+ + NAD(1-) + diphosphate(3-)  (cytosol)
   Genes: KAH2064633.1

227. L-2-aminoadipate:2-oxoglutarate aminotransferase (2.6.1.39) (UF01218_C)
   2-oxoadipate(2-) + L-glutamate <=> L-2-aminoadipate(1-) + 2-oxoglutarate  (cytosol)
   Genes: KAH2069752.1

228. 3-Hydroxy-L-kynurenine:2-oxoglutarate aminotransferase (2.6.1.7) (?) (UF01235_C)
   2-oxoadipate(2-) + 3-hydroxy-L-kynurenine <=> 4-(2-amino-3-hydroxyphenyl)-2,4-dioxobutanoate + L-2-aminoadipate(1-)  (cytosol)
   Genes: KAH2073382.1

229. 3-Hydroxy-L-kynurenine:2-oxoglutarate aminotransferase (2.6.1.7) (UF01236_C)
   2-oxoglutarate + 3-hydroxy-L-kynurenine <=> 4-(2-amino-3-hydroxyphenyl)-2,4-dioxobutanoate + L-glutamate  (cytosol)
   Genes: KAH2073382.1

230. 5-Amino-2-oxopentanoate:2-oxoglutarate aminotransferase (2.6.1.9) (UF01245_C)
   L-glutamate + 3-(imidazol-4-yl)-2-oxopropyl phosphate(2-) => 2-oxoglutarate + L-histidinol phosphate(1-)  (cytosol)
   Genes: KAH2070218.1

231. L-Tryptophan:2-oxoglutarate aminotransferase (2.6.1.27) (UF01211_C)
   2-oxoglutarate + L-tryptophan zwitterion => L-glutamate + 3-(indol-3-yl)pyruvate  (cytosol)
   Genes: KAH2069752.1

232. ATP:L-glutamate 5-phosphotransferase (2.7.2.11) (UF01404_C)
   ATP(4-) + L-glutamate => ADP(3-) + L-gamma-glutamyl phosphate(2-)  (cytosol)
   Genes: KAH2063844.1

233. L-glutamate-5-semialdehyde:NADP+ 5-oxidoreductase (phosphorylating) (1.2.1.41) (UF00505_C)
   L-gamma-glutamyl phosphate(2-) + H+ + NADPH(4-) => L-glutamic 5-semialdehyde zwitterion + NADP(3-) + phosphate  (cytosol)
   Genes: KAH2060641.1

234. Pyridoxine:NADP+ 4-oxidoreductase (1.1.1.65) (UF00259_C)
   NADP(3-) + pyridoxine => H+ + NADPH(4-) + pyridoxal  (cytosol)
   Genes: KAH2074760.1 or KAH2073965.1

235. 3-oxoacyl-[acyl-carrier-protein] reductase (1.1.1.100) (UF00037_C)
   3-oxo-hexanoyl-[acp] + H+ + NADPH(4-) => (R)-3-hydroxy-hexanoyl-[acp] + NADP(3-)  (cytosol)
   Genes: KAH2067538.1 or KAH2063932.1

236. 3-hydroxyacyl-[acyl-carrier-protein] dehydratase (4.2.1.59) (UF02102_C), EC 2.3.1.86
   (R)-3-hydroxy-hexanoyl-[acp] + 2 H+ => H2O + (2E)-hexenoyl-[acp]  (cytosol)
   Genes: KAH2063047.1

237. enoyl-[acyl-carrier-protein] reductase (NADPH) (1.3.1.10|1.3.1.39|1.3.1.104) (UF00574_C)
   (2E)-hexenoyl-[acp] + NADPH(4-) => H+ + hexanoyl-[acp] + NADP(3-)  (cytosol)

238. beta-ketoacyl synthetase (2.3.1.41) (UF01028_C), EC 2.3.1.85, 2.3.1.86, 2.3.1.179, 2.3.1.-
   H+ + hexanoyl-[acp] + malonyl-[acp] => 3-oxo-octanoyl-[acp] + holo-[acp] + CO2  (cytosol)
   Genes: KAH2063047.1

239. 3-oxoacyl-[acyl-carrier-protein] reductase (1.1.1.100) (UF00038_C)
   3-oxo-octanoyl-[acp] + H+ + NADPH(4-) => (R)-3-hydroxy-octanoyl-[acp] + NADP(3-)  (cytosol)
   Genes: KAH2067538.1 or KAH2063932.1

240. 3-hydroxyacyl-[acyl-carrier-protein] dehydratase (4.2.1.59) (UF02103_C), EC 2.3.1.86
   (R)-3-hydroxy-octanoyl-[acp] + 2 H+ => H2O + (2E)-octenoyl-[acp]  (cytosol)
   Genes: KAH2063047.1

241. enoyl-[acyl-carrier-protein] reductase (NADPH) (1.3.1.10|1.3.1.39|1.3.1.104) (UF00575_C)
   NADPH(4-) + (2E)-octenoyl-[acp] => H+ + NADP(3-) + octanoyl-[acp]  (cytosol)

242. beta-ketoacyl synthetase (2.3.1.41) (UF01025_C), EC 2.3.1.85, 2.3.1.86, 2.3.1.179, 2.3.1.-
   H+ + malonyl-[acp] + octanoyl-[acp] => 3-oxo-decanoyl-[acp] + holo-[acp] + CO2  (cytosol)
   Genes: KAH2063047.1

243. 3-hydroxyglutaryl-[acp]-methyl-ester:NADP+ oxidoreductase (1.1.1.100) (UF00039_C)
   3-ketoglutarate-methylester-[acp] + H+ + NADPH(4-) => 3-hydroxyglutarate-methylester-[acp] + NADP(3-)  (cytosol)
   Genes: KAH2067538.1 or KAH2063932.1

244. 3-hydroxyacyl-[acyl-carrier-protein] dehydratase (4.2.1.59) (UF02104_C), EC 2.3.1.86
   3-hydroxyglutarate-methylester-[acp] => (2E)-glutarate-methylester-[acp] + H2O  (cytosol)
   Genes: KAH2063047.1

245. acyl-[acyl-carrier protein]:NADP+ oxidoreductase (1.3.1.10) (UF00558_C)
   (2E)-glutarate-methylester-[acp] + H+ + NADPH(4-) => glutarate-methylester-[acp] + NADP(3-)  (cytosol)

246. beta-ketoacyl-[acyl-carrier-protein] synthase I (2.3.1.41) (UF01030_C), EC 2.3.1.85, 2.3.1.86, 2.3.1.179, 2.3.1.-
   glutarate-methylester-[acp] + malonyl-[acp] => 3-ketopimelate-methylester-[acp] + holo-[acp] + CO2  (cytosol)
   Genes: KAH2063047.1

247. 3-hydroxypimeloyl-[acp]-methyl-ester:NADP+ oxidoreductase (1.1.1.100) (UF00040_C)
   3-ketopimelate-methylester-[acp] + H+ + NADPH(4-) => 3-hydroxypimelate-methylester-[acp] + NADP(3-)  (cytosol)
   Genes: KAH2067538.1 or KAH2063932.1

248. 3-hydroxyacyl-[acyl-carrier-protein] dehydratase (4.2.1.59) (UF02105_C), EC 2.3.1.86
   3-hydroxypimelate-methylester-[acp] => (2E)-pimelate-methylester-[acp] + H2O  (cytosol)
   Genes: KAH2063047.1

249. acyl-[acyl-carrier protein]:NADP+ oxidoreductase (1.3.1.10) (UF00559_C)
   (2E)-pimelate-methylester-[acp] + H+ + NADPH(4-) => NADP(3-) + pimelate-methylester-[acp]  (cytosol)

250. pimeloyl-[acyl-carrier protein] methyl ester hydrolase (3.1.1.85) (UF01545_C)
   H2O + pimelate-methylester-[acp] => methanol + pimeloyl-[acp]  (cytosol)

251. [acyl-carrier-protein] hydrolase (3.1.2.14|3.1.2.21) (UF01553_C)
   H2O + pimeloyl-[acp] => holo-[acp] + H+ + pimelate(2-)  (cytosol)

252. 3-oxoacyl-[acyl-carrier-protein] reductase (1.1.1.100) (UF00042_C)
   acetoacetyl-[acp] + NADPH(4-) => (R)-3-hydroxy-butanoyl-[acp] + NADP(3-)  (cytosol)
   Genes: KAH2067538.1 or KAH2063932.1

253. 3-hydroxyacyl-[acyl-carrier-protein] dehydratase (4.2.1.59) (UF02101_C), EC 2.3.1.86
   (R)-3-hydroxy-butanoyl-[acp] + 2 H+ => (2E)-butenoyl-[acp] + H2O  (cytosol)
   Genes: KAH2063047.1

254. enoyl-[acyl-carrier-protein] reductase (NADPH) (1.3.1.10|1.3.1.39|1.3.1.104) (UF00576_C)
   (2E)-butenoyl-[acp] + NADPH(4-) => butyryl-[acp] + H+ + NADP(3-)  (cytosol)

255. butyryl-[acyl-carrier protein]:malonyl-[acyl-carrier-protein] C-acyltransferase (decarboxylating) (2.3.1.41) (UF01027_C), EC 2.3.1.85, 2.3.1.86, 2.3.1.179, 2.3.1.-
   butyryl-[acp] + H+ + malonyl-[acp] => 3-oxo-hexanoyl-[acp] + holo-[acp] + CO2  (cytosol)
   Genes: KAH2063047.1

256. 1-acylglycerone phosphate reductase (1.1.1.101) (UF00043_C)
   1-acylglycerone 3-phosphate + NADPH(4-) => 1-acyl-sn-glycerol 3-phosphate + NADP(3-)  (cytosol)
   Genes: KAH2061003.1

257. acyl-CoA:1-acyl-sn-glycerol-3-phosphate 2-O-acyltransferase (2.3.1.51) (UF01036_C)
   1-acyl-sn-glycerol 3-phosphate + acyl-CoA => coenzyme A(4-) + 2 H+ + phosphatidate  (cytosol)
   Genes: KAH2063004.1

258. short-chain-fatty-acid---CoA ligase (UF02297_C), EC 6.2.1.1
   ATP(4-) + coenzyme A(4-) + pentanoate => AMP(2-) + diphosphate(3-) + pentanoyl-CoA(4-)  (cytosol)
   Genes: KAH2073390.1

259. acyl-CoA hydrolase (3.1.2.2|3.1.2.20) (UF01577_C)
   H2O + pentanoyl-CoA(4-) => coenzyme A(4-) + H+ + pentanoate  (cytosol)
   Genes: KAH2067046.1

260. medium-chain acyl-CoA ligase (6.2.1.1|6.2.1.2) (UF02299_C)
   ATP(4-) + coenzyme A(4-) + hexanoate => AMP(2-) + hexanoyl-CoA(4-) + diphosphate(3-)  (cytosol)
   Genes: KAH2073390.1

261. acyl-CoA hydrolase (3.1.2.2|3.1.2.20) (UF01594_C)
   H2O + hexanoyl-CoA(4-) => coenzyme A(4-) + H+ + hexanoate  (cytosol)
   Genes: KAH2067046.1

262. long-chain-fatty-acid:CoA ligase (AMP-forming) (6.2.1.3) (UF02325_C)
   (9Z,12Z)-linoleate + ATP(4-) + coenzyme A(4-) => (9Z,12Z)-linoleoyl-CoA + AMP(2-) + diphosphate(3-)  (cytosol)
   Genes: KAH2065771.1 or KAH2061967.1

263. acyl-CoA desaturase (1.14.19.1) (UF00436_C)
   (9Z,12Z)-linoleoyl-CoA + 2 ferrocytochrome b5 + 2 H+ + dioxygen => (9Z,12Z,15Z)-alpha-linolenoyl-CoA + 2 ferricytochrome b5 + 2 H2O  (cytosol)
   Genes: KAH2070235.1

264. acyl-CoA hydrolase (3.1.2.2|3.1.2.20) (UF02330_C)
   (9Z,12Z,15Z)-alpha-linolenoyl-CoA + H2O => (9Z,12Z,15Z)-alpha-linolenate + coenzyme A(4-) + 3 H+  (cytosol)
   Genes: KAH2067046.1

265. long-chain-fatty-acid:CoA ligase (AMP-forming) (6.2.1.3) (UF02328_C)
   (9Z)-oleate + ATP(4-) + coenzyme A(4-) => (9Z)-oleoyl-CoA + AMP(2-) + H+ + diphosphate(3-)  (cytosol)
   Genes: KAH2065771.1 or KAH2061967.1

266. acyl-CoA desaturase (1.14.19.1) (UF00434_C)
   (9Z)-oleoyl-CoA + 2 ferrocytochrome b5 + 2 H+ + dioxygen => (9Z,12Z)-linoleoyl-CoA + 2 ferricytochrome b5 + 2 H2O  (cytosol)
   Genes: KAH2070235.1

267. acyl-CoA thioesterase (3.1.2.2|3.1.2.20) (UF01592_C)
   (9Z,12Z)-linoleoyl-CoA + H2O => (9Z,12Z)-linoleate + coenzyme A(4-) + H+  (cytosol)
   Genes: KAH2067046.1

268. linoleate:oxygen (8R)-oxidoreductase (1.13.11.60) (UF00332_C)
   (9Z,12Z)-linoleate + H+ + dioxygen => 8(R)-HPODE  (cytosol)
   Genes: KAH2062020.1

269. (8R.9Z.12Z)-8-hydroperoxyoctadeca-9.12-dienoate hydroxymutase [(5S.8R.9Z.12Z)-5.8-dihydroxyoctadeca-9.12-dienoate-forming] (5.4.4.5) (UF02232_C)
   8(R)-HPODE => 5S,8R-DiHODE  (cytosol)
   Genes: KAH2062020.1

270. medium-chain acyl-CoA ligase (6.2.1.1|6.2.1.2) (UF02329_C)
   ATP(4-) + butyrate + coenzyme A(4-) => AMP(2-) + butyryl-CoA(4-) + diphosphate(3-)  (cytosol)
   Genes: KAH2073390.1

271. acyl-CoA hydrolase (3.1.2.2|3.1.2.20) (UF01593_C)
   butyryl-CoA(4-) + H2O => butyrate + coenzyme A(4-) + H+  (cytosol)
   Genes: KAH2067046.1

272. long-chain-fatty-acid:CoA ligase (AMP-forming) (6.2.1.3) (UF02331_C)
   ATP(4-) + coenzyme A(4-) + decanoate => AMP(2-) + decanoyl-CoA + diphosphate(3-)  (cytosol)
   Genes: KAH2065771.1 or KAH2061967.1

273. acyl-CoA hydrolase (3.1.2.2|3.1.2.20) (UF01565_C)
   decanoyl-CoA + H2O => coenzyme A(4-) + decanoate + H+  (cytosol)
   Genes: KAH2067046.1

274. long-chain-fatty-acid:CoA ligase (AMP-forming) (6.2.1.3) (UF02334_C)
   ATP(4-) + coenzyme A(4-) + undecanoate => AMP(2-) + 2 H+ + diphosphate(3-) + undecanoyl-CoA  (cytosol)
   Genes: KAH2065771.1 or KAH2061967.1

275. acyl-CoA hydrolase (3.1.2.2|3.1.2.20) (UF01580_C)
   H2O + H+ + undecanoyl-CoA => coenzyme A(4-) + undecanoate  (cytosol)
   Genes: KAH2067046.1

276. long-chain-fatty-acid:CoA ligase (AMP-forming) (6.2.1.3) (UF02335_C)
   ATP(4-) + coenzyme A(4-) + dodecanoate => AMP(2-) + dodecanoyl-CoA + diphosphate(3-)  (cytosol)
   Genes: KAH2065771.1 or KAH2061967.1

277. acyl-CoA hydrolase (3.1.2.2|3.1.2.19|3.1.2.20) (UF01582_C)
   dodecanoyl-CoA + H2O => coenzyme A(4-) + dodecanoate + H+  (cytosol)
   Genes: KAH2067046.1

278. long-chain-fatty-acid:CoA ligase (AMP-forming) (6.2.1.3) (UF02337_C)
   ATP(4-) + coenzyme A(4-) + tetradecanoate => AMP(2-) + diphosphate(3-) + myristoyl-CoA(4-)  (cytosol)
   Genes: KAH2065771.1 or KAH2061967.1

279. long-chain fatty-acyl-CoA hydrolase (3.1.2.2|3.1.2.20) (UF01583_C)
   H2O + myristoyl-CoA(4-) => coenzyme A(4-) + H+ + tetradecanoate  (cytosol)
   Genes: KAH2067046.1

280. long-chain-fatty-acid---CoA ligase (6.2.1.3) (UF02339_C)
   ATP(4-) + coenzyme A(4-) + palmitate => AMP(2-) + palmitoyl-CoA(4-) + diphosphate(3-)  (cytosol)
   Genes: KAH2065771.1 or KAH2061967.1

281. acyl-CoA desaturase (1.14.19.1) (UF00433_C)
   2 ferrocytochrome b5 + 2 H+ + dioxygen + palmitoyl-CoA(4-) => (9Z)-palmitoleoyl-CoA + 2 ferricytochrome b5 + 2 H2O  (cytosol)
   Genes: KAH2070235.1

282. artificial (UF02397_C)
   0.5665 (9Z)-palmitoleoyl-CoA + 0.2503 (9Z)-oleoyl-CoA + 0.1533 palmitoyl-CoA(4-) + 0.0184 stearoyl-CoA(4-) + 0.0115 myristoyl-CoA(4-) => acyl-CoA  (cytosol)

283. acyl-CoA:sn-glycerol-3-phosphate 1-O-acyltransferase (2.3.1.15) (UF00874_C)
   acyl-CoA + sn-glycerol 3-phosphate(2-) + 2 H+ => 1-acyl-sn-glycerol 3-phosphate + coenzyme A(4-)  (cytosol)
   Genes: KAH2073366.1

284. 1-acyl-sn-glycerol 3-phosphate phosphohydrolase (3.1.3.2|3.1.3.106) (UF01624_C)
   1-acyl-sn-glycerol 3-phosphate + H2O => 1-acylglycerol + phosphate  (cytosol)
   Genes: KAH2061173.1

285. 1-acylglycerol acylhydrolase (3.1.1.23) (UF01524_C)
   1-acylglycerol + H2O => fatty acid + glycerol  (cytosol)
   Genes: KAH2072799.1

286. ATP:glycerol 3-phosphotransferase (2.7.1.30) (UF01328_C)
   ATP(4-) + glycerol => ADP(3-) + sn-glycerol 3-phosphate(2-) + H+  (cytosol)
   Genes: KAH2073350.1 or KAH2066879.1

287. sn-glycerol-3-phosphate phosphohydrolase (3.1.3.21) (UF01626_C)
   sn-glycerol 3-phosphate(2-) + H2O => glycerol + phosphate  (cytosol)
   Genes: KAH2074790.1

288. Galactosylglycerol galactohydrolase (3.2.1.22) (UF01723_C)
   D-galactopyranose + glycerol <=> 3-beta-D-galactosyl-sn-glycerol + H2O  (cytosol)
   Genes: KAH2071835.1 or KAH2071837.1

289. artificial 0 0 0 0 0 1 1 1 1 1 1 1 1 1 1 0 0 0 0 0 (UF02472_C)
   2-monoglyceride <=> 1-acylglycerol  (cytosol)

290. long-chain-fatty-acid---CoA ligase (6.2.1.3) (UF02342_C)
   ATP(4-) + coenzyme A(4-) + H+ + stearate => AMP(2-) + diphosphate(3-) + stearoyl-CoA(4-)  (cytosol)
   Genes: KAH2065771.1 or KAH2061967.1

291. acyl-CoA desaturase (1.14.19.1) (UF00435_C)
   2 ferrocytochrome b5 + 2 H+ + dioxygen + stearoyl-CoA(4-) => (9Z)-oleoyl-CoA + 2 ferricytochrome b5 + 2 H2O  (cytosol)
   Genes: KAH2070235.1

292. oleoyl-CoA hydrolase (3.1.2.2|3.1.2.20) (UF01591_C)
   (9Z)-oleoyl-CoA + H2O => (9Z)-oleate + coenzyme A(4-)  (cytosol)
   Genes: KAH2067046.1

293. long-chain-fatty-acid---CoA ligase (6.2.1.3) (UF02345_C)
   ATP(4-) + coenzyme A(4-) + lignocerate => AMP(2-) + diphosphate(3-) + tetracosanoyl-CoA  (cytosol)
   Genes: KAH2065771.1 or KAH2061967.1

294. acyl-CoA:sphingosine N-acyltransferase (2.3.1.24) (UF00975_C)
   sphingosine(1+) + tetracosanoyl-CoA => ceramide C (C24) + coenzyme A(4-) + H+  (cytosol)
   Genes: KAH2071546.1 or KAH2064045.1

295. N-Acylsphingosine amidohydrolase (3.5.1.23) (UF01760_C)
   ceramide C (C24) + H2O => sphingosine(1+) + lignocerate  (cytosol)
   Genes: KAH2068550.1

296. acyl-CoA:sphingosine N-acyltransferase (2.3.1.24) (UF00976_C)
   hexacosanoyl-CoA + sphingosine(1+) => ceramide C (C26) + coenzyme A(4-) + H+  (cytosol)
   Genes: KAH2071546.1 or KAH2064045.1

297. dihydroceramide.ferrocytochrome b5:oxygen oxidoreductase (4.5-dehydrogenating) (1.14.19.17) (UF00442_C)
   ceramide C (C26) + 2 ferrocytochrome b5 + 2 H+ + 2 dioxygen => ceramide D (C26) + 2 ferricytochrome b5 + H2O  (cytosol)
   Genes: KAH2072684.1

298. NADH:ferricytochrome-b5 oxidoreductase (1.6.2.2) (UF00793_C)
   2 ferricytochrome b5 + NADH(2-) <=> 2 ferrocytochrome b5 + H+ + NAD(1-)  (cytosol)
   Genes: KAH2065021.1 or KAH2063068.1

299. sphinganine,ferrocytochrome b5:oxygen oxidoreductase (C4-hydroxylating)(1.14.18.5) (UF00425_C)
   2 ferrocytochrome b5 + 2 H+ + dioxygen + sphinganine(1+) => 2 ferricytochrome b5 + H2O + phytosphingosine(1+)  (cytosol)
   Genes: KAH2072684.1 or KAH2074035.1

300. acyl-CoA:sphingosine N-acyltransferase (2.3.1.24|2.3.1.291) (UF00979_C)
   phytosphingosine(1+) + tetracosanoyl-CoA => ceramide B (C24) + coenzyme A(4-) + H+  (cytosol)
   Genes: KAH2071546.1 or KAH2064045.1

301. dihydroceramide.ferrocytochrome b5:oxygen oxidoreductase (4.5-dehydrogenating) (1.14.19.17) (UF00443_C)
   ceramide B (C24) + 2 ferrocytochrome b5 + 2 H+ + dioxygen => ceramide C (C24) + 2 ferricytochrome b5 + 3 H2O  (cytosol)
   Genes: KAH2072684.1

302. dihydroceramide.ferrocytochrome b5:oxygen oxidoreductase (4.5-dehydrogenating) (1.14.19.17) (UF00441_C)
   ceramide C (C24) + 2 ferrocytochrome b5 + 2 H+ + 2 dioxygen => ceramide D (C24) + 2 ferricytochrome b5 + H2O  (cytosol)
   Genes: KAH2072684.1

303. N-Acylsphingosine amidohydrolase (3.5.1.23) (UF01764_C)
   ceramide B (C24) + H2O => phytosphingosine(1+) + lignocerate  (cytosol)
   Genes: KAH2068550.1

304. acyl-CoA:sphingosine N-acyltransferase (2.3.1.24|2.3.1.291) (UF00980_C)
   hexacosanoyl-CoA + phytosphingosine(1+) => ceramide B (C26) + coenzyme A(4-) + H+  (cytosol)
   Genes: KAH2071546.1 or KAH2064045.1

305. dihydroceramide.ferrocytochrome b5:oxygen oxidoreductase (4.5-dehydrogenating) (1.14.19.17) (UF00444_C)
   ceramide B (C26) + 2 ferrocytochrome b5 + 2 H+ + dioxygen => ceramide C (C26) + 2 ferricytochrome b5 + 3 H2O  (cytosol)
   Genes: KAH2072684.1

306. N-Acylsphingosine amidohydrolase (3.5.1.23) (UF01761_C)
   ceramide C (C26) + H2O => cerotate + sphingosine(1+)  (cytosol)
   Genes: KAH2068550.1

307. long-chain-fatty-acid---CoA ligase (6.2.1.3) (UF02346_C)
   ATP(4-) + coenzyme A(4-) + cerotate => AMP(2-) + hexacosanoyl-CoA + diphosphate(3-)  (cytosol)
   Genes: KAH2065771.1 or KAH2061967.1

308. acyl-CoA:sphingosine N-acyltransferase (2.3.1.24) (UF00977_C)
   hexacosanoyl-CoA + sphinganine(1+) => ceramide A (C26) + coenzyme A(4-) + H+  (cytosol)
   Genes: KAH2071546.1 or KAH2064045.1

309. dihydroceramide.ferrocytochrome b5:oxygen oxidoreductase (4.5-dehydrogenating) (1.14.19.17) (UF00438_C)
   ceramide A (C26) + 2 ferrocytochrome c + 2 H+ + dioxygen => ceramide C (C26) + 2 ferricytochrome c + 2 H2O  (cytosol)
   Genes: KAH2072684.1

310. zeta-Carotene, hydrogen-donor:oxygen oxidoreductase (1.3.5.6|1.3.99.26|1.3.99.28|1.3.99.30|1.3.99.31) (UF00666_C)
   2 ferricytochrome c + all-trans-zeta-carotene => 2 ferrocytochrome c + neurosporene  (cytosol)

311. dihydroceramide.ferrocytochrome b5:oxygen oxidoreductase (4.5-dehydrogenating) (1.14.19.17) (UF00437_C)
   ceramide A (C24) + 2 ferrocytochrome c + 2 H+ + dioxygen => ceramide C (C24) + 2 ferricytochrome c + 2 H2O  (cytosol)
   Genes: KAH2072684.1

312. Neurosporene, hydrogen-donor:oxygen oxidoreductase (1.3.5.6|1.3.99.26|1.3.99.30|1.3.99.31) (UF00667_C)
   2 ferricytochrome c + neurosporene => 2 ferrocytochrome c + lycopene  (cytosol)

313. carotenoid beta-end group lyase (decyclizing) (5.5.1.19) (UF02240_C)
   lycopene => gamma-carotene  (cytosol)

314. carotenoid beta-end group lyase (decyclizing) (5.5.1.19) (UF02239_C)
   gamma-carotene => beta-Carotene  (cytosol)

315. beta-carotene:oxygen 15.15'-oxidoreductase (bond-cleaving) (1.13.11.63) (UF00333_C)
   beta-Carotene + dioxygen => 2 All-trans-Retinal  (cytosol)

316. retinal:NAD+ oxidoreductase (1.2.1.36) (UF00500_C)
   H2O + NAD(1-) + All-trans-Retinal => 2 H+ + NADH(2-) + retinoate  (cytosol)

317. 2.5-diamino-6-(5-phospho-D-ribitylamino)pyrimidin-4(3H)-one:NAD+ 1'-oxidoreductase (1.1.1.302) (UF00121_C)
   2,5-diamino-4-hydroxy-6-(5-phosphonatoribosylamino)pyrimidine + H+ + NADH(2-) => 2,5-diamino-6-(1-D-ribitylamino)pyrimidin-4(3H)-one 5'-phosphate(2-) + NAD(1-)  (cytosol)
   Genes: KAH2061215.1

318. (5.4.99.28) (UF02234_C)
   2,5-diamino-6-(1-D-ribitylamino)pyrimidin-4(3H)-one 5'-phosphate(2-) + H2O + H+ => 5-amino-6-(5-phosphoribitylamino)uracil(2-) + ammonium  (cytosol)
   Genes: KAH2068073.1

319. (3.1.3.-) (UF01610_C)
   5-amino-6-(5-phosphoribitylamino)uracil(2-) + H2O => 5-amino-6-(D-ribitylamino)uracil + phosphate  (cytosol)

320. 5-amino-6-(D-ribitylamino)uracil butanedionetransferase (2.5.1.78) (UF01173_C)
   5-amino-6-(D-ribitylamino)uracil + (2S)-2-hydroxy-3-oxobutyl phosphate(2-) <=> 6,7-dimethyl-8-(1-D-ribityl)lumazine(1-) + 2 H2O + H+ + phosphate  (cytosol)
   Genes: KAH2061686.1

321. 6.7-Dimethyl-8-(1-D-ribityl)lumazine:6.7-dimethyl-8-(1-D-ribityl)lumazine 2.3-butanediyltransferase (2.5.1.9) (UF01179_C)
   2 6,7-dimethyl-8-(1-D-ribityl)lumazine(1-) + H+ => 5-amino-6-(D-ribitylamino)uracil + riboflavin(1-)  (cytosol)
   Genes: KAH2068573.1

322. S-(hydroxymethyl)glutathione dehydrogenase (1.1.1.284) (UF00111_C)
   S-(hydroxymethyl)glutathione(1-) + NAD(1-) => S-formylglutathionate(1-) + H+ + NADH(2-)  (cytosol)
   Genes: KAH2070611.1

323. (S)-malate:NAD+ oxidoreductase (1.1.1.37|1.1.1.299) (UF00231_C)
   (S)-malate + NAD(1-) <=> H+ + NADH(2-) + oxaloacetate(2-)  (cytosol)
   Genes: KAH2064975.1 or KAH2070358.1

324. (R.R)-Butane-2.3-diol:NAD+ oxidoreductase (1.1.1.4) (UF00243_C)
   (R)-acetoin + H+ + NADH(2-) <=> (R,R)-butane-2,3-diol + NAD(1-)  (cytosol)
   Genes: KAH2068031.1

325. (S)-malate:NAD+ oxidoreductase (decarboxylating) (1.1.1.38|1.1.1.39) (UF00236_C)
   (S)-malate + NAD(1-) => CO2 + NADH(2-) + pyruvate  (cytosol)
   Genes: KAH2072997.1

326. (R,R)-Butane-2,3-diol:NAD+ oxidoreductase (UF00244_C), EC 1.1.1.4
   meso-butane-2,3-diol + NAD(1-) <=> (R)-acetoin + H+ + NADH(2-)  (cytosol)
   Genes: KAH2068031.1

327. D-Mannitol:NAD+ 2-oxidoreductase (1.1.1.67) (UF00260_C)
   D-mannitol + NAD(1-) <=> D-fructose + H+ + NADH(2-)  (cytosol)
   Genes: KAH2062888.1

328. D-Mannitol:NAD+ 2-oxidoreductase (1.1.1.11|1.1.1.67) (UF00049_C)
   D-fructose + H+ + NADPH(4-) => D-mannitol + NADP(3-)  (cytosol)
   Genes: KAH2062888.1

329. D-Glucose:D-fructose oxidoreductase (1.1.99.28) (UF00305_C)
   D-fructose + alpha-D-glucose => D-glucono-1,5-lactone + D-sorbitol  (cytosol)
   Genes: KAH2068074.1

330. D-Glucono-1.5-lactone lactonohydrolase (3.1.1.17) (UF01522_C)
   D-glucono-1,5-lactone + H2O => D-gluconate + H+  (cytosol)
   Genes: KAH2069242.1

331. ATP:D-Gluconate 6-phosphotransferase (2.7.1.12) (UF01292_C)
   ATP(4-) + D-gluconate => 6-phosphonatooxy-D-gluconate + ADP(3-) + H+  (cytosol)
   Genes: KAH2061144.1

332. Melibiitol galactohydrolase (3.2.1.22) (UF01726_C)
   D-galactopyranose + D-sorbitol <=> H2O + melibiitol  (cytosol)
   Genes: KAH2071835.1 or KAH2071837.1

333. dATP:D-fructose 6-phosphotransferase (2.7.1.1) (UF01270_C)
   dATP(4-) + D-fructose => dADP(3-) + beta-D-fructofuranose 6-phosphate(2-) + H+  (cytosol)
   Genes: KAH2069399.1

334. D-Fructose 6-phosphate:D-glyceraldehyde-3-phosphate glycolaldehyde transferase (2.2.1.1) (UF00864_C)
   D-erythrose 4-phosphate(2-) + D-xylulose 5-phosphate <=> beta-D-fructofuranose 6-phosphate(2-) + D-glyceraldehyde 3-phosphate(2-)  (cytosol)
   Genes: KAH2070274.1

335. sedoheptulose-7-phosphate:D-glyceraldehyde-3-phosphate glyceronetransferase (2.2.1.2) (UF00865_C)
   D-glyceraldehyde 3-phosphate(2-) + sedoheptulose 7-phosphate(2-) <=> D-erythrose 4-phosphate(2-) + beta-D-fructofuranose 6-phosphate(2-)  (cytosol)
   Genes: KAH2067705.1

336. Phosphoenolpyruvate:D-erythrose-4-phosphate C-(1-carboxyvinyl)transferase (phosphate hydrolysing. 2-carboxy-2-oxoethyl-forming) (2.5.1.54) (UF01169_C)
   D-erythrose 4-phosphate(2-) + H2O + phosphonatoenolpyruvate => 2-dehydro-3-deoxy-D-arabino-heptonate 7-phosphate + phosphate  (cytosol)
   Genes: KAH2069241.1 or KAH2062939.1

337. 2-Dehydro-3-deoxy-D-arabino-heptonate 7-phosphate phosphate-lyase (cyclyzing) (4.2.3.4) (UF02125_C)
   2-dehydro-3-deoxy-D-arabino-heptonate 7-phosphate => 3-dehydroquinate + phosphate  (cytosol)
   Genes: KAH2070251.1

338. 3-Dehydroquinate hydro-lyase (4.2.1.10) (UF01965_C)
   3-dehydroquinate => 3-dehydroshikimate + H2O  (cytosol)
   Genes: KAH2070251.1

339. Shikimate:NADP+ 3-oxidoreductase (1.1.1.25|1.1.1.282) (UF00091_C)
   3-dehydroshikimate + 2 H+ + NADPH(4-) => NADP(3-) + shikimate  (cytosol)
   Genes: KAH2070251.1

340. ATP:shikimate 3-phosphotransferase (2.7.1.71) (UF01378_C)
   ATP(4-) + shikimate => ADP(3-) + 2 H+ + shikimate 5-phosphate(3-)  (cytosol)
   Genes: KAH2070251.1

341. sedoheptulose 1.7-bisphosphate D-glyceraldehyde-3-phosphate-lyase (4.1.2.13) (UF01926_C)
   glycerone phosphate + D-erythrose 4-phosphate(2-) <=> sedoheptulose 1,7-bisphosphate(4-)  (cytosol)
   Genes: KAH2068220.1

342. Sedoheptulose 1.7-bisphosphate 1-phosphohydrolase (3.1.3.11|3.1.3.37) (UF01619_C)
   H2O + sedoheptulose 1,7-bisphosphate(4-) => phosphate + sedoheptulose 7-phosphate(2-)  (cytosol)
   Genes: KAH2066876.1 or KAH2074474.1

343. sedoheptulose-7-phosphate:D-glyceraldehyde-3-phosphate glycolaldehyde transferase (2.2.1.1) (UF00863_C)
   aldehydo-D-ribose 5-phosphate(2-) + D-xylulose 5-phosphate <=> D-glyceraldehyde 3-phosphate(2-) + sedoheptulose 7-phosphate(2-)  (cytosol)
   Genes: KAH2070274.1

344. glyceraldehyde 3-phosphate phosphatase (3.1.3.-) (UF01605_C)
   D-glyceraldehyde 3-phosphate(2-) + H2O => D-glyceraldehyde + phosphate  (cytosol)

345. glycerol:NADP+ oxidoreductase (1.1.1.2|1.1.1.21|1.1.1.72|1.1.1.372) (UF00076_C)
   D-glyceraldehyde + H+ + NADPH(4-) => glycerol + NADP(3-)  (cytosol)
   Genes: KAH2061278.1 or KAH2063694.1 or KAH2073039.1

346. D-Glyceraldehyde:NAD+ oxidoreductase (1.2.1.3) (UF00491_C)
   D-glyceraldehyde + H2O + NAD(1-) => D-glycerate + 2 H+ + NADH(2-)  (cytosol)
   Genes: KAH2061123.1 or KAH2063018.1 or KAH2073132.1 or KAH2061266.1 or KAH2061943.1

347. ATP:(R)-glycerate 3-phosphotransferase (2.7.1.31) (UF01329_C)
   ATP(4-) + D-glycerate => 3-phosphonato-D-glycerate(3-) + ADP(3-) + H+  (cytosol)
   Genes: KAH2068904.1

348. D-phosphoglycerate 2.3-phosphomutase (5.4.2.11|5.4.2.12) (UF02225_C)
   3-phosphonato-D-glycerate(3-) <=> 2-phosphonato-D-glycerate(3-)  (cytosol)
   Genes: KAH2064508.1

349. 2-phospho-D-glycerate hydro-lyase (phosphoenolpyruvate-forming) (4.2.1.11) (UF01968_C)
   2-phosphonato-D-glycerate(3-) <=> H2O + phosphonatoenolpyruvate  (cytosol)
   Genes: KAH2070030.1

350. NTP:pyruvate O2-phosphotransferase (2.7.1.40) (UF01337_C)
   CDP(3-) + H+ + phosphonatoenolpyruvate => CTP(4-) + pyruvate  (cytosol)
   Genes: KAH2069964.1

351. ATP:Sedoheptulose 7-phosphate 1-phosphotransferase (2.7.1.11) (UF01280_C)
   CTP(4-) + sedoheptulose 7-phosphate(2-) => CDP(3-) + H+ + sedoheptulose 1,7-bisphosphate(4-)  (cytosol)
   Genes: KAH2061520.1